AGORA2 Acinetobacter baumannii ABNIH22, a genome-scale metabolic model of Acinetobacter baumannii ABNIH22: subsystems with one or two reactions

Polycyclic aromatic hydrocarbon degradation
1. Salicylate hydroxylase (EC 1.14.13.1) (1H2NPTH)
   1-Hydroxy-2-naphthoate + 2 proton + Nicotinamide adenine dinucleotide - reduced + O2 => 1,2-Naphthalenediol + Carbon dioxide + Water + Nicotinamide adenine dinucleotide  (cytosol)
   Genes: ABNIH22_RS24605
2. salicylate,NADH:oxygen oxidoreductase (1-hydroxylating, decarboxylating) (SALCACD), EC 1.14.13.1
   proton + Nicotinamide adenine dinucleotide - reduced + O2 + Salicylic acid, o-Hydroxybenzoic acid => Catechol + Carbon dioxide + Water + Nicotinamide adenine dinucleotide  (cytosol)
   Genes: ABNIH22_RS24605

Carbon fixation pathways in prokaryotes
1. 3-Hydroxypropionyl-CoA hydro-lyase (3HPCOAHL)
   3-hydroxypropanoyl-CoA(4-) <=> Water + acryloyl-CoA(4-)  (cytosol)
   Genes: ABNIH22_RS32115 or ABNIH22_RS38705 or ABNIH22_RS20490 or ABNIH22_RS21320 or ABNIH22_RS24105 or ABNIH22_RS24745

Aminobenzoate degradation
1. 4-Nitrophenyl phosphate phosphohydrolase (4NTPPH2), EC 3.1.3.1, 3.1.3.2, 3.1.3.41
   4-nitrophenyl phosphate(2-) + Water => proton + hydrogenphosphate + 4-Hydroxynitrobenzene, p-Nitrophenol  (cytosol)
   Genes: ABNIH22_RS26960

Phosphonate and phosphinate metabolism
1. 2 aminoethylphosphonate pyruvate transaminase (AEPPT), EC 2.6.1.37
   (2-Aminoethyl)phosphonate + Pyruvate => L-alanine + Phosphonoacetaldehyde  (cytosol)
   Genes: ABNIH22_RS24075

Ascorbate and aldarate metabolism
1. L-Arabinonate hydro-lyase (ARABTH), EC 4.2.1.25
   L-Arabinonate <=> 2-Dehydro-3-deoxy-L-pentonate + Water  (cytosol)
   Genes: ABNIH22_RS25095

Nucleotide sugar metabolism
1. Glucose-1-Phosphate Thymidylyltransferase (G1PTT), EC 2.7.7.24
   dTTP + D-Glucose 1-phosphate + proton => dTDP-glucose(2-) + Diphosphate  (cytosol)
2. DTDPglucose 4, 6-Dehydratase (TDPGDH), EC 4.2.1.46
   dTDP-glucose(2-) => dTDP-4-dehydro-6-deoxy-alpha-D-glucose(2-) + Water  (cytosol)

Galactose metabolism
1. UTP-Glucose-1-Phosphate Uridylyltransferase (GALU), EC 2.7.7.9
   D-Glucose 1-phosphate + proton + UTP <=> Diphosphate + UDPglucose  (cytosol)
   Genes: ABNIH22_RS36125
2. UDPglucose 4-Epimerase (UDPG4E), EC 5.1.3.2
   UDPglucose <=> UDP-D-galactose(2-)  (cytosol)
   Genes: ABNIH22_RS38195 or ABNIH22_RS36110 or ABNIH22_RS29305 or ABNIH22_RS31970

tRNA Charging
1. glutamyl-tRNA reductase (GLUTRR), EC 1.2.1.70
   L-Glutamyl-tRNA(Glu) + proton + Nicotinamide adenine dinucleotide phosphate - reduced => L-Glutamate 1-semialdehyde + Nicotinamide adenine dinucleotide phosphate + tRNA (Glu)  (cytosol)
   Genes: ABNIH22_RS30740
2. Glutamyl-tRNA synthetase (GLUTRS), EC 6.1.1.17
   ATP + L-glutamate + tRNA (Glu) => AMP + L-Glutamyl-tRNA(Glu) + Diphosphate  (cytosol)
   Genes: ABNIH22_RS28055

Miscellaneous
1. Carboxylic Acid Dissociation (H2CO3D), EC 4.2.1.1
   Carbon dioxide + Water <=> proton + Bicarbonate  (cytosol)
   Genes: ABNIH22_RS21110 or ABNIH22_RS28165

Biosynthesis of siderophore group nonribosomal peptides
1. isochorismatase (ICHORT), EC 3.3.2.1
   Water + Isochorismate => 2,3-Dihydro-2,3-dihydroxybenzoate + Pyruvate  (cytosol)
   Genes: ABNIH22_RS24365

Transport, extracellular
1. Indole-3-pyruvate decarboxylase (INDPYRD), EC 4.1.1.43, 4.1.1.74
   proton + Indolepyruvate <=> Carbon dioxide + indol-3-ylacetaldehyde  (cytosol)
   Genes: ABNIH22_RS20965

Aminophosphonate metabolism
1. phosphonoacetaldehyde hydrolase (PACTH), EC 3.11.1.1
   Water + Phosphonoacetaldehyde => Acetaldehyde + hydrogenphosphate  (cytosol)
   Genes: ABNIH22_RS24080

Oxidative phosphorylation
1. Inorganic Diphosphatase (PPA), EC 3.6.1.1
   Water + Diphosphate => proton + 2 hydrogenphosphate  (cytosol)
   Genes: ABNIH22_RS32470

Starch and sucrose metabolism
1. alpha,alpha-trehalose-phosphate synthase (UDP-forming) (TRE6PS), EC 2.4.1.15
   D-Glucose 6-phosphate + UDPglucose => proton + alpha,alpha-Trehalose 6-phosphate + UDP  (cytosol)
   Genes: ABNIH22_RS25670
2. trehalose-phosphatase (TRE6PP), EC 3.1.3.12
   Water + alpha,alpha-Trehalose 6-phosphate => hydrogenphosphate + Trehalose  (cytosol)
   Genes: ABNIH22_RS25675